# Microbial metabolism in diverse environments - Chlamydia psittaci M56
KEGG pathway cpsm01120
Organism: Chlamydia psittaci M56 (Prokaryotes > Bacteria > Chlamydiota > Chlamydia)
Genes are placed on KEGG's reference pathway by orthology. The organism may not use every step.
Class: Pathway map

[Pentose phosphate pathway (Pentose phosphate cycle) (module M00004, complete in this genome)]
Step 1: beta-D-Glucose 6-phosphate <=> D-Glucono-1,5-lactone 6-phosphate. beta-D-Glucose 6-phosphate + NADP+ <=> D-Glucono-1,5-lactone 6-phosphate + NADPH + H+ (R02736, EC 1.1.1.363, 1.1.1.49). Catalysed by glucose-6-phosphate 1-dehydrogenase: zwf (B602_0586). Alternatively: beta-D-Glucose 6-phosphate + NAD+ <=> D-Glucono-1,5-lactone 6-phosphate + NADH + H+ (R10907, EC 1.1.1.363). Catalysed by glucose-6-phosphate 1-dehydrogenase: zwf.
Step 2: D-Glucono-1,5-lactone 6-phosphate <=> 6-Phospho-D-gluconate. D-Glucono-1,5-lactone 6-phosphate + H2O <=> 6-Phospho-D-gluconate (R02035, EC 3.1.1.31). Catalysed by 6-phosphogluconolactonase: pgl (B602_0585).
Step 3: 6-Phospho-D-gluconate <=> D-Ribulose 5-phosphate. 6-Phospho-D-gluconate + NADP+ <=> D-Ribulose 5-phosphate + CO2 + NADPH + H+ (R01528, EC 1.1.1.44). Catalysed by 6-phosphogluconate dehydrogenase: gnd (B602_0473). Alternatively: 6-Phospho-D-gluconate + NAD+ <=> D-Ribulose 5-phosphate + CO2 + NADH + H+ (R10221, EC 1.1.1.343). Catalysed by 6-phosphogluconate dehydrogenase: gnd.
Step 4: D-Ribulose 5-phosphate <=> D-Xylulose 5-phosphate (R01529, EC 5.1.3.1). Catalysed by ribulose-phosphate 3-epimerase: rpe (B602_0597).
Step 5: From the product of step 3: D-Ribulose 5-phosphate <=> D-Ribose 5-phosphate. D-Ribose 5-phosphate <=> D-Ribulose 5-phosphate (R01056, EC 5.3.1.6). Catalysed by ribose 5-phosphate isomerase A: rpiA (B602_0686).
Step 6: D-Ribose 5-phosphate + D-Xylulose 5-phosphate <=> Sedoheptulose 7-phosphate + D-Glyceraldehyde 3-phosphate. Sedoheptulose 7-phosphate + D-Glyceraldehyde 3-phosphate <=> D-Ribose 5-phosphate + D-Xylulose 5-phosphate (R01641, EC 2.2.1.1). Catalysed by transketolase: tkt (B602_0932).
Step 7: Sedoheptulose 7-phosphate + D-Glyceraldehyde 3-phosphate <=> D-Erythrose 4-phosphate + D-Fructose 6-phosphate (R08575, EC 2.2.1.2). Catalysed by transaldolase: tal (B602_0740).
Step 8: D-Erythrose 4-phosphate + D-Xylulose 5-phosphate <=> D-Fructose 6-phosphate + D-Glyceraldehyde 3-phosphate. D-Fructose 6-phosphate + D-Glyceraldehyde 3-phosphate <=> D-Erythrose 4-phosphate + D-Xylulose 5-phosphate (R01067, EC 2.2.1.1). Catalysed by transketolase: tkt.
Step 9: D-Fructose 6-phosphate <=> alpha-D-Glucose 6-phosphate. alpha-D-Glucose 6-phosphate <=> D-Fructose 6-phosphate (R13199, EC 5.3.1.9). Catalysed by glucose-6-phosphate isomerase: B602_0788.
Step 10: alpha-D-Glucose 6-phosphate <=> beta-D-Glucose 6-phosphate (R02739, EC 5.3.1.9). Catalysed by glucose-6-phosphate isomerase: B602_0788.

[Reductive pentose phosphate cycle (Calvin cycle) (module M00165, partly present)]
Step 1: CO2 + D-Ribulose 1,5-bisphosphate <=> 3-Phospho-D-glycerate. Reaction R00024. No gene is listed for this step.
Step 2: 3-Phospho-D-glycerate <=> 3-Phospho-D-glyceroyl phosphate. ATP + 3-Phospho-D-glycerate <=> ADP + 3-Phospho-D-glyceroyl phosphate (R01512, EC 2.7.2.3). Catalysed by phosphoglycerate kinase: pgk (B602_0073).
Step 3: 3-Phospho-D-glyceroyl phosphate <=> D-Glyceraldehyde 3-phosphate. D-Glyceraldehyde 3-phosphate + Orthophosphate + NAD+ <=> 3-Phospho-D-glyceroyl phosphate + NADH + H+ (R01061, EC 1.2.1.12). Catalysed by glyceraldehyde 3-phosphate dehydrogenase (phosphorylating): gap (B602_0129).
Step 4: D-Glyceraldehyde 3-phosphate <=> Glycerone phosphate (R01015, EC 5.3.1.1). Catalysed by triosephosphate isomerase (TIM): tpiA (B602_0340).
Step 5: D-Glyceraldehyde 3-phosphate + Glycerone phosphate <=> D-Fructose 1,6-bisphosphate. D-Fructose 1,6-bisphosphate <=> Glycerone phosphate + D-Glyceraldehyde 3-phosphate (R01068, EC 4.1.2.13). Catalysed by fructose-bisphosphate aldolase, class I: B602_0543.
Step 6: D-Fructose 1,6-bisphosphate <=> D-Fructose 6-phosphate. Reaction R00762. No gene is listed for this step.
Step 7: D-Fructose 6-phosphate + D-Glyceraldehyde 3-phosphate <=> D-Erythrose 4-phosphate + D-Xylulose 5-phosphate. Reaction R01067 (tkt), as in step 8 of module M00004.
Step 8: D-Erythrose 4-phosphate + Glycerone phosphate <=> Sedoheptulose 1,7-bisphosphate. Sedoheptulose 1,7-bisphosphate <=> Glycerone phosphate + D-Erythrose 4-phosphate (R01829, EC 4.1.2.13). Catalysed by fructose-bisphosphate aldolase, class I: B602_0543.
Step 9: From the product of step 7: D-Erythrose 4-phosphate + D-Fructose 6-phosphate <=> Sedoheptulose 7-phosphate + D-Glyceraldehyde 3-phosphate. Reaction R08575 (tal), as in step 7 of module M00004.
Step 10: From the product of step 8: Sedoheptulose 1,7-bisphosphate <=> Sedoheptulose 7-phosphate. Reaction R01845. No gene is listed for this step.
Step 11: Sedoheptulose 7-phosphate + D-Glyceraldehyde 3-phosphate <=> D-Ribose 5-phosphate + D-Xylulose 5-phosphate. Reaction R01641 (tkt), as in step 6 of module M00004.
Step 12: D-Ribose 5-phosphate <=> D-Ribulose 5-phosphate. Reaction R01056 (rpiA), as in step 5 of module M00004.
Step 13: From the product of step 11: D-Xylulose 5-phosphate <=> D-Ribulose 5-phosphate. Reaction R01529 (rpe), as in step 4 of module M00004.
Step 14: D-Ribulose 5-phosphate <=> D-Ribulose 1,5-bisphosphate. Reaction R01523. No gene is listed for this step.

[Further reactions]
* Acetyl-CoA <=> Malonyl-CoA. ATP + Acetyl-CoA + HCO3- <=> ADP + Orthophosphate + Malonyl-CoA (R00742, EC 6.4.1.2). Catalysed by acetyl-CoA carboxylase, biotin carboxylase subunit: accC (B602_0600); acetyl-CoA carboxylase carboxyl transferase subunit alpha: B602_0413; acetyl-CoA carboxylase carboxyl transferase subunit beta: accD (B602_0376); acetyl-CoA carboxylase biotin carboxyl carrier protein: accB (B602_0599).
* Succinate <=> Fumarate. Quinone + Succinate <=> Hydroquinone + Fumarate (R02164, EC 1.3.5.1). Catalysed by succinate dehydrogenase flavoprotein subunit: sdhA (B602_1042); succinate dehydrogenase iron-sulfur subunit: B602_1041; succinate dehydrogenase cytochrome b subunit: B602_1043.
* Fumarate <=> (S)-Malate. (S)-Malate <=> Fumarate + H2O (R01082, EC 4.2.1.2). Catalysed by fumarate hydratase, class II: fumC (B602_0802).
* Oxaloacetate <=> (S)-Malate. (S)-Malate + NAD+ <=> Oxaloacetate + NADH + H+ (R00342, EC 1.1.1.37). Catalysed by malate dehydrogenase: mdh (B602_0786).
* Succinate <=> Succinyl-CoA. ATP + Succinate + CoA <=> ADP + Orthophosphate + Succinyl-CoA (R00405, EC 6.2.1.5). Catalysed by succinyl-CoA synthetase alpha subunit: sucD (B602_0840); succinyl-CoA synthetase beta subunit: sucC (B602_0841).
* Glycine <=> L-Serine. 5,10-Methylenetetrahydrofolate + Glycine + H2O <=> Tetrahydrofolate + L-Serine (R00945, EC 2.1.2.1). Catalysed by glycine hydroxymethyltransferase: glyA (B602_0253).
* 2-Phospho-D-glycerate <=> Phosphoenolpyruvate. 2-Phospho-D-glycerate <=> Phosphoenolpyruvate + H2O (R00658, EC 4.2.1.11). Catalysed by enolase 1/2/3: eno (B602_1036).
* 10-Formyltetrahydrofolate <=> 5,10-Methenyltetrahydrofolate. 5,10-Methenyltetrahydrofolate + H2O <=> 10-Formyltetrahydrofolate + H+ (R01655, EC 3.5.4.9). Catalysed by methylenetetrahydrofolate dehydrogenase (NADP+) / methenyltetrahydrofolate cyclohydrolase: B602_0490.
* 5,10-Methenyltetrahydrofolate <=> 5,10-Methylenetetrahydrofolate. 5,10-Methylenetetrahydrofolate + NADP+ <=> 5,10-Methenyltetrahydrofolate + NADPH (R01220, EC 1.5.1.5). Catalysed by methylenetetrahydrofolate dehydrogenase (NADP+) / methenyltetrahydrofolate cyclohydrolase: B602_0490.
* (2R)-3-Sulfolactate <=> 3-Sulfopyruvate. (2R)-3-Sulfolactate + NAD+ <=> 3-Sulfopyruvate + NADH + H+ (R07136, EC 1.1.1.37). Catalysed by malate dehydrogenase: mdh.
* L-Aspartate <=> 4-Phospho-L-aspartate. ATP + L-Aspartate <=> ADP + 4-Phospho-L-aspartate (R00480, EC 2.7.2.4). Catalysed by aspartate kinase: B602_0763.
* 4-Phospho-L-aspartate <=> L-Aspartate 4-semialdehyde. L-Aspartate 4-semialdehyde + Orthophosphate + NADP+ <=> 4-Phospho-L-aspartate + NADPH + H+ (R02291, EC 1.2.1.11). Catalysed by aspartate-semialdehyde dehydrogenase: asd (B602_0764).
* D-Fructose 6-phosphate <=> D-Fructose 1,6-bisphosphate. ATP + D-Fructose 6-phosphate <=> ADP + D-Fructose 1,6-bisphosphate (R00756, EC 2.7.1.11). Catalysed by 6-phosphofructokinase 1: B602_0654.
* Sulfite <=> Hydrogen sulfide. Hydrogen sulfide + 3 NADP+ + 3 H2O <=> Sulfite + 3 NADPH + 3 H+ (R00858, EC 1.8.1.2). Catalysed by sulfite reductase (NADPH) flavoprotein alpha-component: B602_0220.
* Pyruvate <=> Phosphoenolpyruvate. ATP + Pyruvate <=> ADP + Phosphoenolpyruvate (R00200, EC 2.7.1.40). Catalysed by pyruvate kinase: pyk (B602_0726).
* Pyruvate <=> Acetyl-CoA. Pyruvate + CoA + NAD+ <=> Acetyl-CoA + CO2 + NADH + H+ (R00209, EC 1.2.1.104). Catalysed by pyruvate dehydrogenase E1 component subunit alpha: pdhA (B602_0521); pyruvate dehydrogenase E1 component subunit beta: pdhB (B602_0520); dihydrolipoyl dehydrogenase: lpdA (B602_1004); pyruvate dehydrogenase E2 component (dihydrolipoyllysine-residue acetyltransferase): B602_0519.
* Oxaloacetate <=> Phosphoenolpyruvate. GTP + Oxaloacetate <=> GDP + Phosphoenolpyruvate + CO2 (R00431, EC 4.1.1.32). Catalysed by phosphoenolpyruvate carboxykinase (GTP): B602_0985.
* Oxaloacetate <=> Phosphoenolpyruvate. ITP + Oxaloacetate <=> IDP + Phosphoenolpyruvate + CO2 (R00726, EC 4.1.1.32). Catalysed by phosphoenolpyruvate carboxykinase (GTP): B602_0985.
* 2-Oxoglutarate <=> Succinyl-CoA. 2-Oxoglutarate + CoA + NAD+ <=> Succinyl-CoA + CO2 + NADH + H+ (R08549, EC 1.2.1.105). Catalysed by 2-oxoglutarate dehydrogenase E1 component: sucA (B602_0457); dihydrolipoyl dehydrogenase: lpdA; 2-oxoglutarate dehydrogenase E2 component (dihydrolipoamide succinyltransferase): B602_0245, sucB (B602_0458).
* L-Glutamate <=> L-Glutamyl-tRNA(Glu). tRNA(Glu) + L-Glutamate + ATP <=> L-Glutamyl-tRNA(Glu) + Diphosphate + AMP (R05578, EC 6.1.1.17). Catalysed by glutamyl-tRNA synthetase: gltX (B602_0206).
* L-Glutamyl-tRNA(Glu) <=> (S)-4-Amino-5-oxopentanoate. L-Glutamyl-tRNA(Glu) + NADPH + H+ <=> (S)-4-Amino-5-oxopentanoate + tRNA(Glu) + NADP+ (R04109, EC 1.2.1.70). Catalysed by glutamyl-tRNA reductase: B602_0033.
* (S)-4-Amino-5-oxopentanoate <=> 5-Aminolevulinate. 5-Aminolevulinate <=> (S)-4-Amino-5-oxopentanoate (R02272, EC 5.4.3.8). Catalysed by glutamate-1-semialdehyde 2,1-aminomutase: B602_0683.
* 5-Aminolevulinate <=> Porphobilinogen. 2 5-Aminolevulinate <=> Porphobilinogen + 2 H2O (R00036, EC 4.2.1.24). Catalysed by porphobilinogen synthase: hemB (B602_0001).
* Porphobilinogen <=> Hydroxymethylbilane. 4 Porphobilinogen + H2O <=> Hydroxymethylbilane + 4 Ammonia (R00084, EC 2.5.1.61). Catalysed by hydroxymethylbilane synthase: B602_0370.
* Hydroxymethylbilane <=> Uroporphyrinogen III. Hydroxymethylbilane <=> Uroporphyrinogen III + H2O (R03165, EC 4.2.1.75). Catalysed by uroporphyrinogen-III synthase: hemD (B602_0252).
* D-Fructose 6-phosphate <=> D-Fructose 1,6-bisphosphate. Diphosphate + D-Fructose 6-phosphate <=> Orthophosphate + D-Fructose 1,6-bisphosphate (R00764, EC 2.7.1.90). Catalysed by diphosphate-dependent phosphofructokinase: B602_0656.
* L-Serine <=> 5,10-Methylenetetrahydromethanopterin. L-Serine + 5,6,7,8-Tetrahydromethanopterin <=> 5,10-Methylenetetrahydromethanopterin + Glycine + H2O (R09099, EC 2.1.2.1). Catalysed by glycine hydroxymethyltransferase: glyA.
* 2-Phospho-D-glycerate <=> 3-Phospho-D-glycerate (R01518, EC 5.4.2.11). Catalysed by 2,3-bisphosphoglycerate-dependent phosphoglycerate mutase: gpm1 (B602_0971).
* alpha-D-Glucose 6-phosphate <=> beta-D-Fructose 6-phosphate (R02740, EC 5.3.1.9). Catalysed by glucose-6-phosphate isomerase: B602_0788.
* 4-Hydroxybenzoate <=> Phenol. 4-Hydroxybenzoate <=> Phenol + CO2 (R01238, EC 4.1.1.61). Catalysed by flavin prenyltransferase: B602_0561; 4-hydroxybenzoate decarboxylase subunit C: B602_0496.
* L-Aspartate 4-semialdehyde <=> (2S,4S)-4-Hydroxy-2,3,4,5-tetrahydrodipicolinate. L-Aspartate 4-semialdehyde + Pyruvate <=> (2S,4S)-4-Hydroxy-2,3,4,5-tetrahydrodipicolinate + H2O (R10147, EC 4.3.3.7). Catalysed by 4-hydroxy-tetrahydrodipicolinate synthase: dapA (B602_0762).
* 3'-Phosphoadenylyl sulfate <=> Adenylyl sulfate. 3'-Phosphoadenylyl sulfate + H2O <=> Adenylyl sulfate + Orthophosphate (R00508, EC 3.1.3.7). Catalysed by 3'(2'), 5'-bisphosphate nucleotidase: B602_0904.
* D-Fructose 1-phosphate <=> Glycerone phosphate. D-Fructose 1-phosphate <=> Glycerone phosphate + D-Glyceraldehyde (R02568, EC 4.1.2.13). Catalysed by fructose-bisphosphate aldolase, class I: B602_0543.
* LL-2,6-Diaminoheptanedioate <=> meso-2,6-Diaminoheptanedioate (R02735, EC 5.1.1.7). Catalysed by diaminopimelate epimerase: dapF (B602_0255).
* 2,3,4,5-Tetrahydrodipicolinate <=> (2S,4S)-4-Hydroxy-2,3,4,5-tetrahydrodipicolinate. 2,3,4,5-Tetrahydrodipicolinate + NAD+ + H2O <=> (2S,4S)-4-Hydroxy-2,3,4,5-tetrahydrodipicolinate + NADH + H+ (R04198, EC 1.17.1.8). Catalysed by 4-hydroxy-tetrahydrodipicolinate reductase: B602_0765.
* 2,3,4,5-Tetrahydrodipicolinate <=> (2S,4S)-4-Hydroxy-2,3,4,5-tetrahydrodipicolinate. 2,3,4,5-Tetrahydrodipicolinate + NADP+ + H2O <=> (2S,4S)-4-Hydroxy-2,3,4,5-tetrahydrodipicolinate + NADPH + H+ (R04199, EC 1.17.1.8). Catalysed by 4-hydroxy-tetrahydrodipicolinate reductase: B602_0765.

[Modules complete in this genome]
* Pentose phosphate pathway (Pentose phosphate cycle) (M00004)
* Pentose phosphate pathway, oxidative phase, glucose-6P => ribulose-5P (M00006)
* Pentose phosphate pathway, non-oxidative phase, fructose-6P => ribose-5P (M00007)

[Related pathways]
* Glycolysis / Gluconeogenesis; Citrate cycle (TCA cycle); Pentose phosphate pathway; Fructose and mannose metabolism; Purine metabolism; Glycine, serine and threonine metabolism; Lysine biosynthesis; Lysine degradation; Pyruvate metabolism; Glyoxylate and dicarboxylate metabolism; Methane metabolism; Carbon fixation by Calvin cycle; Other carbon fixation pathways; Nicotinate and nicotinamide metabolism; Sulfur metabolism
